filtered-Reactions.tbl (DriesClose/Validation-PaRMMoSaHN): 4-amino-2-methyl-5-diphosphomethylpyrimidine biosynthesis II
Organism: an organism or community that the file does not name
4 reactions and 2 genes.

- ATP + Pyridoxal → H+ + ADP + Pyridoxal phosphate in the cytosol. ATP:pyridoxal 5'-phosphotransferase (EC 2.7.1.35), encoded by EABAIN_02400.
- ATP + Pyridoxol → H+ + ADP + Pyridoxine phosphate in the cytosol. ATP:pyridoxine 5'-phosphotransferase (EC 2.7.1.35), encoded by EABAIN_02400.
- ATP + PM → H+ + ADP + Pyridoxamine phosphate in the cytosol. ATP:pyridoxal 5'-phosphotransferase (EC 2.7.1.35), encoded by EABAIN_02400.
- H+ + ATP + 4-Amino-5-phosphomethyl-2-methylpyrimidine ⇌ ADP + 4-Amino-2-methyl-5-diphosphomethylpyrimidine in the cytosol. ATP:4-amino-2-methyl-5-phosphomethylpyrimidine phosphotransferase (EC 2.7.4.7), encoded by EABAIN_06795.

Genes: EABAIN_02400, EABAIN_06795